Butanoate metabolism - Candidatus Karelsulcia muelleri TETUND
KEGG pathway smue00650
Organism: Candidatus Karelsulcia muelleri TETUND (Prokaryotes > Bacteria > Bacteroidota > Karelsulcia)
Derived from the reference map by orthology, which does not show that the pathway is active here.
Class: Metabolism > Carbohydrate metabolism

## Reactions
Pyruvate => (S)-2-Acetolactate. (S)-2-Acetolactate + CO2 <=> 2 Pyruvate (R00226, EC 2.2.1.6). Catalysed by acetolactate synthase I/II/III large subunit: ilvB (SMTETUND_282).
